Amino sugar and nucleotide sugar metabolism - Listeria monocytogenes WSLC1042 (serotype 4b)
KEGG pathway lmox00520
Organism: Listeria monocytogenes WSLC1042 (serotype 4b) (Prokaryotes > Bacteria > Bacilli > Listeria)
Genes are placed on KEGG's reference pathway by orthology. The organism may not use every step.
Class: Metabolism > Glycan biosynthesis and metabolism

UDP-MurNAc biosynthesis, Fru-6P => UDP-MurNAc (module M00995, complete in this genome):
(1) D-Fructose 6-phosphate => D-Glucosamine 6-phosphate. L-Glutamine + D-Fructose 6-phosphate <=> L-Glutamate + D-Glucosamine 6-phosphate (R00768, EC 2.6.1.16). Catalysed by glutamine---fructose-6-phosphate transaminase (isomerizing): AX24_01000.
(2) D-Glucosamine 6-phosphate <=> alpha-D-Glucosamine 1-phosphate. alpha-D-Glucosamine 1-phosphate <=> D-Glucosamine 6-phosphate (R02060, EC 5.4.2.10). Catalysed by phosphoglucosamine mutase: AX24_08455.
(3) alpha-D-Glucosamine 1-phosphate => N-Acetyl-alpha-D-glucosamine 1-phosphate. Acetyl-CoA + alpha-D-Glucosamine 1-phosphate <=> CoA + N-Acetyl-alpha-D-glucosamine 1-phosphate (R05332, EC 2.3.1.157). Catalysed by bifunctional UDP-N-acetylglucosamine pyrophosphorylase / glucosamine-1-phosphate N-acetyltransferase: glmU (AX24_13600).
(4) N-Acetyl-alpha-D-glucosamine 1-phosphate => UDP-N-acetyl-alpha-D-glucosamine. UTP + N-Acetyl-alpha-D-glucosamine 1-phosphate <=> Diphosphate + UDP-N-acetyl-alpha-D-glucosamine (R00416, EC 2.7.7.23). Catalysed by bifunctional UDP-N-acetylglucosamine pyrophosphorylase / glucosamine-1-phosphate N-acetyltransferase: glmU.
(5) UDP-N-acetyl-alpha-D-glucosamine => UDP-N-acetyl-3-(1-carboxyvinyl)-D-glucosamine. Phosphoenolpyruvate + UDP-N-acetyl-alpha-D-glucosamine <=> UDP-N-acetyl-3-(1-carboxyvinyl)-D-glucosamine + Orthophosphate (R00660, EC 2.5.1.7). Catalysed by UDP-N-acetylglucosamine 1-carboxyvinyltransferase: AX24_10575, AX24_10710.
(6) UDP-N-acetyl-3-(1-carboxyvinyl)-D-glucosamine => UDP-N-acetylmuramate. UDP-N-acetylmuramate + NAD+ <=> UDP-N-acetyl-3-(1-carboxyvinyl)-D-glucosamine + NADH + H+ (R03191, EC 1.3.1.98). Catalysed by UDP-N-acetylmuramate dehydrogenase: murB (AX24_04585). Alternatively: UDP-N-acetylmuramate + NADP+ <=> UDP-N-acetyl-3-(1-carboxyvinyl)-D-glucosamine + NADPH + H+ (R03192, EC 1.3.1.98). Catalysed by UDP-N-acetylmuramate dehydrogenase: murB.

UDP-Glc biosynthesis, Glc => UDP-Glc (module M00549, complete in this genome):
(1) alpha-D-Glucose => alpha-D-Glucose 6-phosphate. ATP + alpha-D-Glucose <=> ADP + alpha-D-Glucose 6-phosphate (R01786, EC 2.7.1.2). Catalysed by glucokinase: AX24_04150.
(2) alpha-D-Glucose 6-phosphate <=> D-Glucose 1-phosphate. D-Glucose 1-phosphate <=> alpha-D-Glucose 6-phosphate (R00959, EC 5.4.2.2). Catalysed by phosphoglucomutase: AX24_10300.
(3) D-Glucose 1-phosphate <=> UDP-glucose. UTP + D-Glucose 1-phosphate <=> Diphosphate + UDP-glucose (R00289, EC 2.7.7.9). Catalysed by UTP--glucose-1-phosphate uridylyltransferase: AX24_02815.

GDP-Man biosynthesis, Fru-6P => GDP-Man (module M01000, partly present):
(1) D-Fructose 6-phosphate <=> D-Mannose 6-phosphate. D-Mannose 6-phosphate <=> D-Fructose 6-phosphate (R00772, EC 5.3.1.8). Catalysed by mannose-6-phosphate isomerase: AX24_08415.
(2) D-Mannose 6-phosphate <=> D-Mannose 1-phosphate (R01818, EC 5.4.2.8). Catalysed by phosphomannomutase: AX24_01660.
(3) D-Mannose 1-phosphate <=> GDP-mannose. Reaction R00885. No gene is listed for this step.

Further reactions:
UDP-glucose <=> UDP-alpha-D-galactose (R00291, EC 5.1.3.2). Catalysed by UDP-glucose 4-epimerase: AX24_10310.
D-Glucosamine 6-phosphate => D-Fructose 6-phosphate. D-Glucosamine 6-phosphate + H2O <=> D-Fructose 6-phosphate + Ammonia (R00765, EC 3.5.99.6). Catalysed by glucosamine-6-phosphate deaminase: AX24_02165, AX24_09585.
UDP-N-acetyl-alpha-D-glucosamine <=> UDP-N-acetyl-D-mannosamine (R00420, EC 5.1.3.14). Catalysed by UDP-N-acetylglucosamine 2-epimerase (non-hydrolysing): AX24_10640.
Chitin => N-Acetyl-D-glucosamine. Chitin + H2O <=> N-Acetyl-D-glucosamine + Chitin (R01206, EC 3.2.1.14). Catalysed by chitinase: AX24_13140, AX24_07185.
N-Acetyl-D-mannosamine 6-phosphate <=> N-Acetyl-D-glucosamine 6-phosphate. N-Acetyl-D-glucosamine 6-phosphate <=> N-Acetyl-D-mannosamine 6-phosphate (R02087, EC 5.1.3.9). Catalysed by N-acylglucosamine-6-phosphate 2-epimerase: AX24_12170.
N-Acetyl-D-glucosamine 6-phosphate => D-Glucosamine 6-phosphate. N-Acetyl-D-glucosamine 6-phosphate + H2O <=> D-Glucosamine 6-phosphate + Acetate (R02059, EC 3.5.1.25). Catalysed by N-acetylglucosamine-6-phosphate deacetylase: AX24_08405, AX24_02160.
N-Acetyl-D-glucosamine => N-Acetyl-D-glucosamine 6-phosphate. Protein N(pi)-phospho-L-histidine + N-Acetyl-D-glucosamine <=> Protein histidine + N-Acetyl-D-glucosamine 6-phosphate (R05199, EC 2.7.1.193). Catalysed by sugar PTS system EIIA component: AX24_02480.
Chitin => Chitobiose. Chitin + H2O <=> Chitobiose + Chitin (R02334, EC 3.2.1.14). Catalysed by chitinase: AX24_13140, AX24_07185.
N-Acetylmuramic acid 6-phosphate <=> N-Acetyl-D-glucosamine 6-phosphate. (R)-Lactate + N-Acetyl-D-glucosamine 6-phosphate <=> N-Acetylmuramic acid 6-phosphate + H2O (R08555, EC 4.2.1.126). Catalysed by N-acetylmuramic acid 6-phosphate etherase: murQ (AX24_05860).
N-Acetylmuramate => N-Acetylmuramic acid 6-phosphate. N-Acetylmuramate + Protein N(pi)-phospho-L-histidine <=> N-Acetylmuramic acid 6-phosphate + Protein histidine (R08559, EC 2.7.1.192). Catalysed by sugar PTS system EIIA component: AX24_02480.
alpha-D-Glucose 6-phosphate <=> beta-D-Fructose 6-phosphate (R02740, EC 5.3.1.9). Catalysed by glucose-6-phosphate isomerase: AX24_09730.
alpha-D-Glucose 6-phosphate <=> D-Fructose 6-phosphate (R13199, EC 5.3.1.9). Catalysed by glucose-6-phosphate isomerase: AX24_09730.
D-Mannose => D-Mannose 6-phosphate. Protein N(pi)-phospho-L-histidine + D-Mannose <=> Protein histidine + D-Mannose 6-phosphate (R02630, EC 2.7.1.191). Catalysed by mannose PTS system EIIA component: AX24_12615, AX24_01210, AX24_07750; mannose PTS system EIIAB component: AX24_13090; mannose PTS system EIIC component: AX24_13095, AX24_12625, AX24_01200; mannose PTS system EIID component: AX24_13100, AX24_12630, AX24_01195.
D-Fructose => D-Fructose 6-phosphate. ATP + D-Fructose <=> ADP + D-Fructose 6-phosphate (R00760, EC 2.7.1.4). Catalysed by fructokinase: AX24_01360.
D-Glucose => alpha-D-Glucose 6-phosphate. Protein N(pi)-phospho-L-histidine + D-Glucose <=> Protein histidine + alpha-D-Glucose 6-phosphate (R02738, EC 2.7.1.199). Catalysed by sugar PTS system EIIA component: AX24_02480.

Modules complete in this genome:
UDP-Glc biosynthesis, Glc => UDP-Glc (M00549)
UDP-GlcNAc biosynthesis, prokaryotes, Fru-6P => UDP-GlcNAc (M00909)
UDP-MurNAc biosynthesis, Fru-6P => UDP-MurNAc (M00995)
